De Novo Triacylglycerol Biosynthesis TG(22:0/18:1(9Z)/18:1(11Z)) (PW135761)

Organism: Mus musculus
Category: Metabolic
Propagated by homology from PW020577

Summary
A triglyceride (TG, triacylglycerol, TAG, or triacylglyceride) is an ester derived from glycerol and three fatty acids. Triglycerides are the main constituents of body fat in humans and other animals, as well as vegetable fat. They are also present in the blood to enable the bidirectional transference of adipose fat and blood glucose from the liver, and are a major component of human skin oils. (Wikipedia) De novo biosynthesis of triglycerides is also known as the phosphatidic acid pathway, and it is mainly associated with the liver and adipose tissue. All membrane-localized enzymes are coloured dark green in the image. First, dihydroxyacetone phosphate (or glycerone phosphate) from glycolysis is used by the cytosolic enzyme glycerol-3-phosphate dehydrogenase [NAD(+)] to synthesize sn-glycerol 3-phosphate. Second, the mitochondrial outer membrane enzyme glycerol-3-phosphate acyltransferase esterifies an acyl-group to the sn-1 position of sn-glycerol 3-phosphate to form 1-acyl-sn-glycerol 3-phosphate (lysophosphatidic acid or LPA). The next three steps are localized to the endoplasmic reticulum membrane. The enzyme 1-acyl-sn-glycerol-3-phosphate acyltransferase converts LPA into phosphatidic acid (1,2-diacyl-sn-glycerol 3-phosphate) by esterifying an acyl-group to the sn-2 position of the glycerol backbone. Next, magnesium-dependent phosphatidate phosphatase catalyzes the conversion of phosphatidic acid into diacylglycerol. Last, the enzyme diacylglycerol O-acyltransferase synthesizes triacylglycerol from diacylglycerol and a fatty acyl-CoA.

Proteins
Glycerol-3-phosphate dehydrogenase [NAD(+)], cytoplasmic (Gpd1, P13707)

Metabolites
cis-Vaccenoyl-CoA; Coenzyme A; DG(22:0/18:1(9Z)/0:0); Dihydroxyacetone phosphate; Docosanoyl-CoA; Glycerol 3-phosphate; Hydrogen Ion; LysoPA(22:0/0:0); NAD; NADH; Oleoyl-CoA; PA(22:0/18:1(9Z)); Phosphate; TG(22:0/18:1(9Z)/18:1(11Z)); Water

Reactions among these elements
1. Dihydroxyacetone phosphate + NADH => Glycerol 3-phosphate + NAD; catalysed by Glycerol-3-phosphate dehydrogenase [NAD(+)], cytoplasmic (Gpd1)
2. Docosanoyl-CoA + Glycerol 3-phosphate => Coenzyme A + LysoPA(22:0/0:0); catalysed by Glycerol-3-phosphate acyltransferase (Gpam)
3. LysoPA(22:0/0:0) + Oleoyl-CoA => Coenzyme A + PA(22:0/18:1(9Z)); catalysed by 1-Acyl-sn-glycerol-3-phosphate acyltransferase
4. PA(22:0/18:1(9Z)) + Water => DG(22:0/18:1(9Z)/0:0) + Phosphate; catalysed by Phosphatidate phosphatase
5. DG(22:0/18:1(9Z)/0:0) + cis-Vaccenoyl-CoA => TG(22:0/18:1(9Z)/18:1(11Z)) + Coenzyme A; catalysed by Diacylglycerol O-acyltransferase